EMBL GEMs Isoptericola variabilis 225: Pyruvate metabolism
Organism: Isoptericola variabilis 225
8 reactions and 7 genes.
The model file names no subsystems; reactions are grouped by the subsystem or pathway that their identifiers have in BiGG, VMH, KEGG or MetaCyc, so a group may be only a fragment of its pathway.

- Acetate + ATP <=> Acetyl phosphate + ADP in the cytosol. Acetate kinase (EC 2.7.2.15), encoded by WP_013837906.1.
- Acetyl-CoA + Phosphate <=> Acetyl phosphate + Coenzyme A in the cytosol. Phosphotransacetylase (EC 2.3.1.8), encoded by WP_013837907.1.
- Acetate + ATP + Coenzyme A => Acetyl-CoA + AMP + Diphosphate in the cytosol. Acetyl-CoA synthetase (EC 6.2.1.1), encoded by WP_013837356.1 or WP_013837573.1.
- Acetol + H+ + Nicotinamide adenine dinucleotide phosphate - reduced => (S)-Propane-1,2-diol + Nicotinamide adenine dinucleotide phosphate in the cytosol. Aldose reductase (acetol), no gene assigned.
- Flavin adenine dinucleotide oxidized + L-Malate => Flavin adenine dinucleotide reduced + Oxaloacetate in the cytosol. (S)-Malate:(acceptor) oxidoreductase (EC 1.1.5.4), encoded by WP_013839148.1.
- H+ + Oxaloacetate => CO2 + Pyruvate in the cytosol. Oxaloacetate decarboxylase (EC 4.1.1.3), encoded by WP_013837646.1.
- Acetaldehyde + H+ + Nicotinamide adenine dinucleotide - reduced => Ethanol + Nicotinamide adenine dinucleotide in the cytosol. Alcohol dehydrogenase  reverse rxn  acetaldehyde   ethanol (EC 1.1.1.71), encoded by WP_013838277.1.
- Ethanol + Nicotinamide adenine dinucleotide <=> Acetaldehyde + H+ + Nicotinamide adenine dinucleotide - reduced in the cytosol. Alcohol dehydrogenase (ethanol) (EC 1.1.1.71), encoded by WP_013838277.1.

Genes: WP_013837906.1, WP_013837356.1, WP_013837573.1, WP_013838277.1, WP_013839148.1, WP_013837646.1, WP_013837907.1